GCA_000024265.1 (dienerlab/2026_strain_course): CMP-legionaminate biosynthesis I
Organism: an organism or community that the file does not name
3 reactions and 2 genes.

- L-Glutamine + D-fructose-6-phosphate <-> L-Glutamate + D-Glucosamine phosphate in the cytosol. L-glutamine:D-fructose-6-phosphate isomerase (deaminating) (EC 2.6.1.16), encoded by CP001726_1_2205. KEGG R00768; MetaNetX MNXR106675.
- L-Glutamine + 6-O-phosphonato-beta-D-fructofuranose <-> L-Glutamate + D-Glucosamine phosphate in the cytosol. L-glutamine:D-fructose-6-phosphate isomerase (deaminating) (EC 2.6.1.16), encoded by CP001726_1_2205.
- D-Glucosamine1-phosphate <-> D-Glucosamine phosphate in the cytosol. D-Glucosamine 1-phosphate 1,6-phosphomutase (EC 5.4.2.10), encoded by CP001726_1_717. KEGG R02060; MetaNetX MNXR102526.

Genes: CP001726_1_2205, CP001726_1_717